One subsystem of Gut microbiome atlas model msp_0182, a genome-scale metabolic model of Firmicutes bacterium CAG:424 (metagenomic species pangenome msp_0182): 6 reactions.
The model file names no subsystems; reactions are grouped by the subsystem or pathway that their identifiers have in BiGG, VMH, KEGG or MetaCyc, so a group may be only a fragment of its pathway.

- 2-Oxoglutarate + L-Leucine ⇌ L-Glutamate + 4MOP in the cytosol. L-Leucine:2-oxoglutarate aminotransferase (EC 2.6.1.42, 2.6.1.6, 2.6.1.67), no gene assigned.
- 2-Oxoglutarate + L-Valine ⇌ L-Glutamate + 3-Methyl-2-oxobutanoate in the cytosol. L-Valine:2-oxoglutarate aminotransferase (EC 2.6.1.42, 2.6.1.6), no gene assigned.
- 2-Oxoglutarate + L-Isoleucine ⇌ L-Glutamate + 3MOP in the cytosol. L-Isoleucine:2-oxoglutarate aminotransferase (EC 2.6.1.42), no gene assigned.
- ATP + Propionyl-CoA + H2CO3 → ADP + Phosphate + H+ + D-methylmalonyl-CoA in the cytosol. Propanoyl-CoA:carbon-dioxide ligase (ADP-forming) (EC 6.4.1.3), no gene assigned.
- H2O + NAD + 3-Oxo-2-methylpropanoate → NADH + 2 H+ + Methylmalonate in the cytosol. (S)-Methylmalonate semialdehyde:NAD+ oxidoreductase (EC 1.2.1.3), no gene assigned.
- ATP + H2CO3 + Dimethylacryloyl-CoA ⇌ ADP + Phosphate + H+ + 3-Methylglutaconyl-CoA in the cytosol. 3-Methylcrotonoyl-CoA:carbon-dioxide ligase (ADP-forming) (EC 6.4.1.4), no gene assigned.

Subsystem: Valine, leucine and isoleucine degradation